One subsystem of Path2Models BMID000000141689, a genome-scale metabolic model of Campylobacter jejuni subsp. jejuni serotype O:2 (strain NCTC 11168): 4 reactions and 4 genes.
The model assigns no subsystems; reactions are grouped by the KEGG pathway of their KEGG reaction, so a group may be only a fragment of its pathway. Arrows are two-way because the pipeline did not curate directions.

- 2-oxoglutarate + L-tyrosine zwitterion <=> 3-(4-hydroxyphenyl)pyruvate + L-glutamate in the intracellular. L-tyrosine:2-oxoglutarate aminotransferase (EC 2.6.1.1, 2.6.1.5, 2.6.1.57, 2.6.1.9), encoded by aspB [Cj0762c] or hisC [Cj0317] or Cj1437c. KEGG R00734.
- H(+) + H2O + dioxygen + L-tyrosine zwitterion <=> H(+) + NH4(+) + 3-(4-hydroxyphenyl)pyruvate + hydrogen peroxide in the intracellular. L-Tyrosine:oxygen oxidoreductase (deaminating) (EC 1.4.3.2), encoded by hisC [Cj0317] or aspB [Cj0762c] or Cj1437c. KEGG R00729.
- pyruvate + L-tyrosine zwitterion <=> 3-(4-hydroxyphenyl)pyruvate + L-alanine zwitterion in the intracellular. L-tyrosine:pyruvate aminotransferase (EC 2.6.1.58), encoded by hisC [Cj0317] or aspB [Cj0762c] or Cj1437c. KEGG R09254.
- H(+) + S-adenosyl-L-homocysteine + Hordenine <=> S-adenosyl-L-methionine + N-methyltyraminium in the intracellular. R03943 (EC 2.1.1.-), encoded by Cj1461. KEGG R03943.

Genes: aspB, hisC, Cj1437c, Cj1461

Subsystem: Tyrosine metabolism